Carbon metabolism - Candidatus Kinetoplastidibacterium galati
KEGG pathway kga01200
Organism: Candidatus Kinetoplastidibacterium galati (Prokaryotes > Bacteria > Betaproteobacteria > Kinetoplastidibacterium)
Projected from a reference pathway through KEGG orthologs, so not all of it need apply to this organism.
Class: Pathway map

[Pentose phosphate pathway, non-oxidative phase, fructose-6P => ribose-5P (module M00007, complete in this genome)]
1. D-Fructose 6-phosphate + D-Glyceraldehyde 3-phosphate <=> D-Erythrose 4-phosphate + D-Xylulose 5-phosphate (R01067, EC 2.2.1.1). Catalysed by transketolase: ST1E_0390.
2. D-Erythrose 4-phosphate + D-Fructose 6-phosphate <=> Sedoheptulose 7-phosphate + D-Glyceraldehyde 3-phosphate. Sedoheptulose 7-phosphate + D-Glyceraldehyde 3-phosphate <=> D-Erythrose 4-phosphate + D-Fructose 6-phosphate (R08575, EC 2.2.1.2). Catalysed by transaldolase: ST1E_0406.
3. Sedoheptulose 7-phosphate + D-Glyceraldehyde 3-phosphate <=> D-Ribose 5-phosphate + D-Xylulose 5-phosphate (R01641, EC 2.2.1.1). Catalysed by transketolase: ST1E_0390.
4. D-Xylulose 5-phosphate <=> D-Ribulose 5-phosphate. D-Ribulose 5-phosphate <=> D-Xylulose 5-phosphate (R01529, EC 5.1.3.1). Catalysed by ribulose-phosphate 3-epimerase: ST1E_0277.
5. D-Ribulose 5-phosphate <=> D-Ribose 5-phosphate. D-Ribose 5-phosphate <=> D-Ribulose 5-phosphate (R01056, EC 5.3.1.6). Catalysed by ribose 5-phosphate isomerase A: ST1E_0467.

[Reductive pentose phosphate cycle (Calvin cycle) (module M00165, partly present)]
1. CO2 + D-Ribulose 1,5-bisphosphate => 3-Phospho-D-glycerate. Reaction R00024. No gene is listed for this step.
2. 3-Phospho-D-glycerate <=> 3-Phospho-D-glyceroyl phosphate. ATP + 3-Phospho-D-glycerate <=> ADP + 3-Phospho-D-glyceroyl phosphate (R01512, EC 2.7.2.3). Catalysed by phosphoglycerate kinase: ST1E_0392.
3. 3-Phospho-D-glyceroyl phosphate <=> D-Glyceraldehyde 3-phosphate. D-Glyceraldehyde 3-phosphate + Orthophosphate + NAD+ <=> 3-Phospho-D-glyceroyl phosphate + NADH + H+ (R01061, EC 1.2.1.12). Catalysed by glyceraldehyde 3-phosphate dehydrogenase (phosphorylating): ST1E_0391.
4. D-Glyceraldehyde 3-phosphate <=> Glycerone phosphate (R01015, EC 5.3.1.1). Catalysed by triosephosphate isomerase (TIM): ST1E_0888.
5. D-Glyceraldehyde 3-phosphate + Glycerone phosphate <=> D-Fructose 1,6-bisphosphate. D-Fructose 1,6-bisphosphate <=> Glycerone phosphate + D-Glyceraldehyde 3-phosphate (R01068, EC 4.1.2.13). Catalysed by fructose-bisphosphate aldolase, class II: ST1E_0394.
6. D-Fructose 1,6-bisphosphate => D-Fructose 6-phosphate. D-Fructose 1,6-bisphosphate + H2O <=> D-Fructose 6-phosphate + Orthophosphate (R00762, EC 3.1.3.11). Catalysed by fructose-1,6-bisphosphatase I: ST1E_0694.
7. D-Fructose 6-phosphate + D-Glyceraldehyde 3-phosphate <=> D-Erythrose 4-phosphate + D-Xylulose 5-phosphate. Reaction R01067 (ST1E_0390), as in step 1 of module M00007.
8. D-Erythrose 4-phosphate + Glycerone phosphate => Sedoheptulose 1,7-bisphosphate. Sedoheptulose 1,7-bisphosphate <=> Glycerone phosphate + D-Erythrose 4-phosphate (R01829, EC 4.1.2.13). Catalysed by fructose-bisphosphate aldolase, class II: ST1E_0394.
9. From the product of step 7: D-Erythrose 4-phosphate + D-Fructose 6-phosphate <=> Sedoheptulose 7-phosphate + D-Glyceraldehyde 3-phosphate. Reaction R08575 (ST1E_0406), as in step 2 of module M00007.
10. From the product of step 8: Sedoheptulose 1,7-bisphosphate => Sedoheptulose 7-phosphate. Reaction R01845. No gene is listed for this step.
11. Sedoheptulose 7-phosphate + D-Glyceraldehyde 3-phosphate <=> D-Ribose 5-phosphate + D-Xylulose 5-phosphate. Reaction R01641 (ST1E_0390), as in step 3 of module M00007.
12. D-Ribose 5-phosphate <=> D-Ribulose 5-phosphate. Reaction R01056 (ST1E_0467), as in step 5 of module M00007.
13. From the product of step 11: D-Xylulose 5-phosphate <=> D-Ribulose 5-phosphate. Reaction R01529 (ST1E_0277), as in step 4 of module M00007.
14. D-Ribulose 5-phosphate => D-Ribulose 1,5-bisphosphate. Reaction R01523. No gene is listed for this step.

[Glycolysis (Embden-Meyerhof pathway), glucose => pyruvate (module M00001, partly present)]
1. alpha-D-Glucose => alpha-D-Glucose 6-phosphate. Reaction R01786 or R02189 or R09085. No gene is listed for this step.
2. alpha-D-Glucose 6-phosphate <=> D-Fructose 6-phosphate. Reaction R13199. No gene is listed for this step.
3. D-Fructose 6-phosphate => D-Fructose 1,6-bisphosphate. Reaction R00756 or R05805. No gene is listed for this step.
4. D-Fructose 1,6-bisphosphate <=> Glycerone phosphate + D-Glyceraldehyde 3-phosphate. Reaction R01068 (ST1E_0394), as in step 5 of module M00165.
5. Glycerone phosphate <=> D-Glyceraldehyde 3-phosphate. Reaction R01015 (ST1E_0888), as in step 4 of module M00165.
6. D-Glyceraldehyde 3-phosphate <=> 3-Phospho-D-glyceroyl phosphate. Reaction R01061 (ST1E_0391), as in step 3 of module M00165.
7. 3-Phospho-D-glyceroyl phosphate <=> 3-Phospho-D-glycerate. Reaction R01512 (ST1E_0392), as in step 2 of module M00165.
8. 3-Phospho-D-glycerate <=> 2-Phospho-D-glycerate. 2-Phospho-D-glycerate <=> 3-Phospho-D-glycerate (R01518, EC 5.4.2.11). Catalysed by 2,3-bisphosphoglycerate-dependent phosphoglycerate mutase: ST1E_0066.
9. 2-Phospho-D-glycerate <=> Phosphoenolpyruvate. 2-Phospho-D-glycerate <=> Phosphoenolpyruvate + H2O (R00658, EC 4.2.1.11). Catalysed by enolase 1/2/3: ST1E_0792.
10. Phosphoenolpyruvate => Pyruvate. Reaction R00200. No gene is listed for this step.

[C4-dicarboxylic acid cycle, NADP - malic enzyme type (module M00172, partly present)]
1. Phosphoenolpyruvate => Oxaloacetate. Orthophosphate + Oxaloacetate <=> H2O + Phosphoenolpyruvate + CO2 (R00345, EC 4.1.1.31). Catalysed by phosphoenolpyruvate carboxylase: ST1E_0323.
2. Oxaloacetate <=> (S)-Malate. Reaction R00343. No gene is listed for this step.
3. (S)-Malate <=> Pyruvate + CO2. (S)-Malate + NADP+ <=> Pyruvate + CO2 + NADPH + H+ (R00216, EC 1.1.1.40). Catalysed by malate dehydrogenase (oxaloacetate-decarboxylating)(NADP+): ST1E_0788.
4. Pyruvate => Phosphoenolpyruvate. Reaction R00206. No gene is listed for this step.

[Further reactions]
- Acetyl-CoA => Malonyl-CoA. ATP + Acetyl-CoA + HCO3- <=> ADP + Orthophosphate + Malonyl-CoA (R00742, EC 6.4.1.2). Catalysed by acetyl-CoA carboxylase, biotin carboxylase subunit: ST1E_0045; acetyl-CoA carboxylase carboxyl transferase subunit alpha: ST1E_0439; acetyl-CoA carboxylase carboxyl transferase subunit beta: ST1E_0837; acetyl-CoA carboxylase biotin carboxyl carrier protein: ST1E_0046.
- Pyruvate => Phosphoenolpyruvate. ATP + Pyruvate + H2O <=> AMP + Phosphoenolpyruvate + Orthophosphate (R00199, EC 2.7.9.2). Catalysed by pyruvate, water dikinase: ST1E_0649.
- Succinate <=> Succinyl-CoA. ATP + Succinate + CoA <=> ADP + Orthophosphate + Succinyl-CoA (R00405, EC 6.2.1.5). Catalysed by succinyl-CoA synthetase alpha subunit: ST1E_0492; succinyl-CoA synthetase beta subunit: ST1E_0490.
- Glycine => L-Serine. 5,10-Methylenetetrahydrofolate + Glycine + H2O <=> Tetrahydrofolate + L-Serine (R00945, EC 2.1.2.1). Catalysed by glycine hydroxymethyltransferase: ST1E_0029.
- Glycine => Ammonia. Glycine + Tetrahydrofolate + NAD+ <=> 5,10-Methylenetetrahydrofolate + Ammonia + CO2 + NADH + H+ (R01221, EC 1.4.1.27). Catalysed by dihydrolipoyl dehydrogenase: ST1E_0785.
- Acetate => Acetyl-CoA. ATP + Acetate + CoA <=> AMP + Diphosphate + Acetyl-CoA (R00235, EC 6.2.1.1). Catalysed by acetyl-CoA synthetase: ST1E_0800.
- 10-Formyltetrahydrofolate => 5,10-Methenyltetrahydrofolate. 5,10-Methenyltetrahydrofolate + H2O <=> 10-Formyltetrahydrofolate + H+ (R01655, EC 3.5.4.9). Catalysed by methylenetetrahydrofolate dehydrogenase (NADP+) / methenyltetrahydrofolate cyclohydrolase: ST1E_0603.
- 5,10-Methenyltetrahydrofolate => 5,10-Methylenetetrahydrofolate. 5,10-Methylenetetrahydrofolate + NADP+ <=> 5,10-Methenyltetrahydrofolate + NADPH (R01220, EC 1.5.1.5). Catalysed by methylenetetrahydrofolate dehydrogenase (NADP+) / methenyltetrahydrofolate cyclohydrolase: ST1E_0603.
- Dihydrolipoylprotein => Lipoylprotein. Dihydrolipoylprotein + NAD+ <=> Lipoylprotein + NADH + H+ (R03815, EC 1.8.1.4). Catalysed by dihydrolipoyl dehydrogenase: ST1E_0785.
- 3-Phosphonooxypyruvate => O-Phospho-L-serine. O-Phospho-L-serine + 2-Oxoglutarate <=> 3-Phosphonooxypyruvate + L-Glutamate (R04173, EC 2.6.1.52). Catalysed by phosphoserine aminotransferase: ST1E_0774.
- D-Ribose 5-phosphate <=> 5-Phospho-alpha-D-ribose 1-diphosphate. ATP + D-Ribose 5-phosphate <=> AMP + 5-Phospho-alpha-D-ribose 1-diphosphate (R01049, EC 2.7.6.1). Catalysed by ribose-phosphate pyrophosphokinase: ST1E_0351.
- Pyruvate => Acetyl-CoA. Pyruvate + CoA + NAD+ <=> Acetyl-CoA + CO2 + NADH + H+ (R00209, EC 1.2.1.104). Catalysed by pyruvate dehydrogenase E1 component: ST1E_0604; dihydrolipoyl dehydrogenase: ST1E_0785; pyruvate dehydrogenase E2 component (dihydrolipoyllysine-residue acetyltransferase): ST1E_0606.
- 2-Oxoglutarate => Succinyl-CoA. 2-Oxoglutarate + CoA + NAD+ <=> Succinyl-CoA + CO2 + NADH + H+ (R08549, EC 1.2.1.105). Catalysed by 2-oxoglutarate dehydrogenase E1 component: ST1E_0787; dihydrolipoyl dehydrogenase: ST1E_0785; 2-oxoglutarate dehydrogenase E2 component (dihydrolipoamide succinyltransferase): ST1E_0786.
- L-Serine => Ammonia + Pyruvate. L-Serine <=> Pyruvate + Ammonia (R00220, EC 4.3.1.19). Catalysed by threonine dehydratase: ST1E_0080.

[Modules complete in this genome]
- PRPP biosynthesis, ribose-5P => PRPP (M00005)
- Pentose phosphate pathway, non-oxidative phase, fructose-6P => ribose-5P (M00007)
- Pyruvate oxidation, pyruvate => acetyl-CoA (M00307)
